AGORA2 Enterococcus faecium UAA1280: Methionine and cysteine metabolism
Organism: Enterococcus faecium UAA1280
12 reactions and 17 genes.

- S-Adenosyl-L-homocysteine + H2O <-> Adenine + S-Ribosyl-L-homocysteine in the cytosol. S-adenosylhomocysteine nucleosidase reversible (EC 3.2.2.9), encoded by UA3_RS02620 and UA3_RS02620.
- S-Ribosyl-L-homocysteine -> 4,5-dihydroxy-2,3-pentanedione + L-homocysteine in the cytosol. S-ribosylhomocysteine cleavage enzyme (EC 4.4.1.21), encoded by UA3_RS02295.
- L-homocysteine + L-serine -> L-cystathionine + H2O in the cytosol. Cystathionine Beta-Synthase (EC 4.2.1.22), encoded by 1158553.3.1601_5.peg or 1158553.3.472_8.peg.
- L-cystathionine + H2O -> 2-Oxobutanoate + L-cysteine + Ammonium in the cytosol. Cystathionine G-Lyase (EC 4.4.1.1), encoded by UA3_RS02300.
- L-cysteine + H2O -> Hydrogen sulfide + Ammonium + Pyruvate in the cytosol. Cysteine Desulfhydrase (EC 4.4.1.1), encoded by UA3_RS02300 or UA3_RS13685.
- O-Acetyl-L-serine + Hydrogen sulfide -> Acetate + L-cysteine + H+ in the cytosol. cysteine synthase (EC 2.5.1.47), encoded by 1158553.3.1601_5.peg or 1158553.3.472_8.peg.
- O-Acetyl-L-serine + Reduced thioredoxin + thiosulfate(2-) <-> Acetate + L-cysteine + H+ + Sulfite + Oxidized thioredoxin in the cytosol. cysteine synthase (Thiosulfate) (EC 2.5.1.47), encoded by UA3_RS07840.
- L-Methionine Sulfoxide + Reduced thioredoxin <-> H2O + L-methionine + Oxidized thioredoxin in the cytosol. L-methionine-S-oxide reductase, reversible (EC 1.8.4.13, 1.8.4.14), encoded by UA3_RS01505 or UA3_RS08780 or UA3_RS14230.
- ATP + H2O + L-methionine -> S-Adenosyl-L-methionine + phosphate + Diphosphate in the cytosol. Methionine Adenosyltransferase (EC 2.5.1.6), encoded by UA3_RS11990.
- 5 Methyltetrahydropteroyltri L glutamate + L-homocysteine -> L-methionine + Tetrahydropteroyltri L glutamate in the cytosol. 5 methyltetrahydropteroyltriglutamate homocysteine S methyltransferase (EC 2.1.1.14), encoded by 1158553.3.1296_20.peg or 1158553.3.702_20.peg.
- Acetyl-CoA + L-serine -> O-Acetyl-L-serine + CoA in the cytosol. Serine acetyltransferase (EC 2.3.1.30), encoded by 1158553.3.2356_1.peg or 1158553.3.480_3.peg.
- L-serine -> Ammonium + Pyruvate in the cytosol. L-Serine Ammonia-Lyase Ec:4.3.1.17, encoded by UA3_RS12620 and UA3_RS12615.

Genes: UA3_RS02620, UA3_RS02300, UA3_RS13685, 1158553.3.1601_5.peg, 1158553.3.472_8.peg, UA3_RS07840, UA3_RS11990, UA3_RS01505, UA3_RS08780, UA3_RS14230, 1158553.3.1296_20.peg, 1158553.3.702_20.peg, UA3_RS02295, 1158553.3.2356_1.peg, 1158553.3.480_3.peg, UA3_RS12620, UA3_RS12615